One subsystem of filtered-Reactions.tbl (DriesClose/Validation-PaRMMoSaHN), a genome-scale metabolic model of an organism or community that the file does not name: 14 reactions and 2 genes.

- Citrate <-> Isocitrate in the cytosol. citrate hydroxymutase (EC 4.2.1.3, 4.2.1.4), encoded by MAHDIM_03775. KEGG R01324; MetaNetX MNXR95384.
- NADP + Isocitrate -> CO2 + 2-Oxoglutarate + NADPH in the cytosol. Isocitrate:NADP+ oxidoreductase (decarboxylating) (EC 1.1.1.42), encoded by MAHDIM_03780. KEGG R00267; MetaNetX MNXR100781.
- NADP + Isocitrate <-> H+ + NADPH + Oxalosuccinate in the cytosol. Isocitrate:NADP+ oxidoreductase (decarboxylating) (EC 1.1.1.42), encoded by MAHDIM_03780. KEGG R01899; MetaNetX MNXR105340.
- H+ + Oxalosuccinate -> CO2 + 2-Oxoglutarate in the cytosol. oxalosuccinate carboxy-lyase (2-oxoglutarate-forming) (EC 1.1.1.42), encoded by MAHDIM_03780. KEGG R00268; MetaNetX MNXR105305.
- NADP + D-threo-Isocitric acid <-> H+ + NADPH + Oxalosuccinate in the cytosol. Isocitrate:NADP+ oxidoreductase (EC 1.1.1.42), encoded by MAHDIM_03780.
- NADP + D-erythro-Isocitric acid <-> H+ + NADPH + Oxalosuccinate in the cytosol. Isocitrate:NADP+ oxidoreductase (EC 1.1.1.42), encoded by MAHDIM_03780.
- Isocitrate <-> H2O + cis-Aconitate in the cytosol. isocitrate hydro-lyase (cis-aconitate-forming) (EC 4.2.1.3, 4.2.1.4), encoded by MAHDIM_03775. KEGG R01900; MetaNetX MNXR95387.
- Citrate <-> H2O + cis-Aconitate in the cytosol. citrate hydro-lyase (cis-aconitate-forming) (EC 4.2.1.3, 4.2.1.4), encoded by MAHDIM_03775. KEGG R01325; MetaNetX MNXR95386.
- D-threo-Isocitric acid <-> H2O + cis-Aconitate in the cytosol. isocitrate hydro-lyase (cis-aconitate-forming) (EC 4.2.1.3, 4.2.1.4), encoded by MAHDIM_03775.
- D-erythro-Isocitric acid <-> H2O + cis-Aconitate in the cytosol. isocitrate hydro-lyase (cis-aconitate-forming) (EC 4.2.1.3, 4.2.1.4), encoded by MAHDIM_03775.
- Citrate <-> D-threo-Isocitric acid in the cytosol. citrate hydroxymutase (EC 4.2.1.3, 4.2.1.4), encoded by MAHDIM_03775.
- NADP + D-threo-Isocitric acid -> CO2 + 2-Oxoglutarate + NADPH in the cytosol. Isocitrate:NADP+ oxidoreductase (decarboxylating) (EC 1.1.1.42), encoded by MAHDIM_03780.
- Citrate <-> D-erythro-Isocitric acid in the cytosol. citrate hydroxymutase (EC 4.2.1.3, 4.2.1.4), encoded by MAHDIM_03775.
- NADP + D-erythro-Isocitric acid -> CO2 + 2-Oxoglutarate + NADPH in the cytosol. Isocitrate:NADP+ oxidoreductase (decarboxylating) (EC 1.1.1.42), encoded by MAHDIM_03780.

Subsystem: TCA cycle VII (acetate-producers)